Metabolic pathways - Dietzia lutea (part 3 of 8)
KEGG pathway dlu01100
Organism: Dietzia lutea (Prokaryotes > Bacteria > Actinomycetota > Dietzia)
Projected from a reference pathway through KEGG orthologs, so not all of it need apply to this organism.

NAD biosynthesis, aspartate => quinolinate => NAD (module M00115, complete in this genome):
(5) Deamino-NAD+ <=> NAD+. ATP + Deamino-NAD+ + Ammonia <=> AMP + Diphosphate + NAD+ (R00189, EC 6.3.1.5). Catalysed by NAD+ synthase: A6035_05215, A6035_15350.

Threonine biosynthesis, aspartate => homoserine => threonine (module M00018, complete in this genome):
(1) L-Aspartate <=> 4-Phospho-L-aspartate. Reaction R00480 (A6035_02360), as in step 1 of module M00016.
(2) 4-Phospho-L-aspartate <=> L-Aspartate 4-semialdehyde. Reaction R02291 (A6035_02375), as in step 2 of module M00016.
(3) L-Aspartate 4-semialdehyde <=> L-Homoserine. L-Homoserine + NAD+ <=> L-Aspartate 4-semialdehyde + NADH + H+ (R01773, EC 1.1.1.3). Catalysed by homoserine dehydrogenase: A6035_09445. Alternatively: L-Homoserine + NADP+ <=> L-Aspartate 4-semialdehyde + NADPH + H+ (R01775, EC 1.1.1.3). Catalysed by homoserine dehydrogenase: A6035_09445.
(4) L-Homoserine <=> O-Phospho-L-homoserine. ATP + L-Homoserine <=> ADP + O-Phospho-L-homoserine (R01771, EC 2.7.1.39). Catalysed by homoserine kinase: A6035_09435.
(5) O-Phospho-L-homoserine <=> L-Threonine. O-Phospho-L-homoserine + H2O <=> L-Threonine + Orthophosphate (R01466, EC 4.2.3.1). Catalysed by threonine synthase: A6035_09440.

Adenine ribonucleotide degradation, AMP => Urate (module M00958, complete in this genome):
(1) AMP <=> IMP. Reaction R00181. No gene is listed for this step.
(2) IMP <=> Inosine. IMP + H2O <=> Inosine + Orthophosphate (R01126, EC 3.1.3.5). Catalysed by 5'-nucleotidase: A6035_02055.
(3) From the substrate of step 1: AMP <=> Adenosine. AMP + H2O <=> Adenosine + Orthophosphate (R00183, EC 3.1.3.5). Catalysed by 5'-nucleotidase: A6035_02055.
(4) Adenosine <=> Inosine. Adenosine + H2O <=> Inosine + Ammonia (R01560, EC 3.5.4.4). Catalysed by adenosine deaminase: A6035_01200; purine-nucleoside/S-methyl-5'-thioadenosine phosphorylase / adenosine deaminase: A6035_06480.
(5) Inosine <=> Hypoxanthine. Inosine + Orthophosphate <=> Hypoxanthine + alpha-D-Ribose 1-phosphate (R01863, EC 2.4.2.1). Catalysed by purine-nucleoside phosphorylase: A6035_04750; purine-nucleoside/S-methyl-5'-thioadenosine phosphorylase / adenosine deaminase: A6035_06480.
(6) Hypoxanthine <=> Xanthine. Hypoxanthine + NAD+ + H2O <=> Xanthine + NADH + H+ (R01768, EC 1.17.1.4). Catalysed by xanthine dehydrogenase YagR molybdenum-binding subunit: A6035_05805; xanthine dehydrogenase YagS FAD-binding subunit: A6035_05800; xanthine dehydrogenase YagT iron-sulfur-binding subunit: A6035_05795.
(7) Xanthine <=> Urate. Xanthine + NAD+ + H2O <=> Urate + NADH + H+ (R02103, EC 1.17.1.4). Catalysed by xanthine dehydrogenase YagR molybdenum-binding subunit: A6035_05805; xanthine dehydrogenase YagS FAD-binding subunit: A6035_05800; xanthine dehydrogenase YagT iron-sulfur-binding subunit: A6035_05795.

Mycolic acid biosynthesis, meromycolic acid + alpha-carboxyacyl-CoA + trehalose => TMM => TDM/mAGP/GMM (module M00887, complete in this genome):
(1) Very-long-chain acyl-CoA <=> Very-long-chain alpha-carboxyacyl-CoA. ATP + Very-long-chain acyl-CoA + HCO3- <=> ADP + Orthophosphate + Very-long-chain alpha-carboxyacyl-CoA (R13256, EC 6.4.1.-). Catalysed by acetyl-CoA/propionyl-CoA/long-chain acyl-CoA carboxylase, biotin carboxylase, biotin carboxyl carrier protein: A6035_04775; long-chain acyl-CoA carboxylase carboxyl transferase subunit: A6035_01860; propionyl-CoA/long-chain acyl-CoA carboxylase carboxyl transferase subunit: A6035_04795; acyl-CoA carboxylase epsilon subunit: A6035_04790.
(2) New starting compound: Meromycolic acid <=> Meromycoloyl-[acp Pks13]. ATP + Meromycolic acid + Acyl-carrier protein <=> AMP + Diphosphate + Meromycoloyl-[acp Pks13] (R13274, EC 6.2.1.-). Catalysed by fatty acyl-AMP ligase FadD32: A6035_01850.
(3) Meromycoloyl-[acp Pks13] + Very-long-chain alpha-carboxyacyl-CoA + alpha,alpha-Trehalose <=> Trehalose mycolic-beta-ketoester. Meromycoloyl-[acp] + Very-long-chain alpha-carboxyacyl-CoA + alpha,alpha-Trehalose <=> Trehalose mycolic-beta-ketoester + CoA + CO2 + Acyl-carrier protein (R13275). Catalysed by polyketide synthase 13: A6035_01855.
(4) Trehalose mycolic-beta-ketoester <=> Trehalose monomycolate. Trehalose monomycolate + NADP+ <=> Trehalose mycolic-beta-ketoester + NADPH + H+ (R13276). Catalysed by mycolic acid reductase: A6035_05420.
(5) Trehalose monomycolate <=> Trehalose dimycolate. 2 Trehalose monomycolate <=> alpha,alpha-Trehalose + Trehalose dimycolate (R13277, EC 2.3.1.122). Catalysed by diacylglycerol O-acyltransferase / trehalose O-mycolyltransferase / mycolyltransferase Ag85: A6035_01830.
(6) From the product of step 4: Trehalose monomycolate <=> mAGP. Trehalose monomycolate + AGP <=> alpha,alpha-Trehalose + mAGP (R13278, EC 2.3.1.-). Catalysed by diacylglycerol O-acyltransferase / trehalose O-mycolyltransferase / mycolyltransferase Ag85: A6035_01830.
(7) From the product of step 4: Trehalose monomycolate + D-Glucose <=> Glucose monomycolate. Trehalose monomycolate + D-Glucose <=> alpha,alpha-Trehalose + Glucose monomycolate (R13280, EC 2.3.1.-). Catalysed by diacylglycerol O-acyltransferase / trehalose O-mycolyltransferase / mycolyltransferase Ag85: A6035_01830.

Ornithine biosynthesis, glutamate => ornithine (module M00028, complete in this genome):
(1) L-Glutamate <=> N-Acetyl-L-glutamate. Acetyl-CoA + L-Glutamate <=> CoA + N-Acetyl-L-glutamate (R00259, EC 2.3.1.1). Catalysed by glutamate N-acetyltransferase / amino-acid N-acetyltransferase: A6035_14930; N-acetylglutamate synthase: A6035_13660.
(2) N-Acetyl-L-glutamate <=> N-Acetyl-L-glutamate 5-phosphate. ATP + N-Acetyl-L-glutamate <=> ADP + N-Acetyl-L-glutamate 5-phosphate (R02649, EC 2.7.2.8). Catalysed by acetylglutamate kinase: A6035_07075.
(3) N-Acetyl-L-glutamate 5-phosphate <=> N-Acetyl-L-glutamate 5-semialdehyde. N-Acetyl-L-glutamate 5-semialdehyde + Orthophosphate + NADP+ <=> N-Acetyl-L-glutamate 5-phosphate + NADPH + H+ (R03443, EC 1.2.1.38). Catalysed by N-acetyl-gamma-glutamyl-phosphate reductase: A6035_07065.
(4) N-Acetyl-L-glutamate 5-semialdehyde <=> N-Acetylornithine. N-Acetylornithine + 2-Oxoglutarate <=> N-Acetyl-L-glutamate 5-semialdehyde + L-Glutamate (R02283, EC 2.6.1.11). Catalysed by acetylornithine/N-succinyldiaminopimelate aminotransferase: A6035_07080.
(5) N-Acetylornithine <=> L-Ornithine. N-Acetylornithine + L-Glutamate <=> L-Ornithine + N-Acetyl-L-glutamate (R02282, EC 2.3.1.35). Catalysed by glutamate N-acetyltransferase / amino-acid N-acetyltransferase: A6035_14930.

Guanine ribonucleotide biosynthesis, IMP => GDP,GTP (module M00050, complete in this genome):
(1) IMP <=> Xanthosine 5'-phosphate. IMP + NAD+ + H2O <=> Xanthosine 5'-phosphate + NADH + H+ (R01130, EC 1.1.1.205). Catalysed by IMP dehydrogenase: A6035_04435, A6035_04440.
(2) Xanthosine 5'-phosphate <=> GMP. ATP + Xanthosine 5'-phosphate + Ammonia <=> AMP + Diphosphate + GMP (R01230, EC 6.3.5.2). Catalysed by GMP synthase (glutamine-hydrolysing): A6035_04455. Alternatively: ATP + Xanthosine 5'-phosphate + L-Glutamine + H2O <=> AMP + Diphosphate + GMP + L-Glutamate (R01231, EC 6.3.5.2). Catalysed by GMP synthase (glutamine-hydrolysing): A6035_04455.
(3) GMP <=> GDP. ATP + GMP <=> ADP + GDP (R00332, EC 2.7.4.8). Catalysed by guanylate kinase: A6035_08205.
(4) GDP <=> GTP. ATP + GDP <=> ADP + GTP (R00330, EC 2.7.4.6). Catalysed by nucleoside-diphosphate kinase: A6035_05650.

Pyrimidine ribonucleotide biosynthesis, UMP => UDP/UTP,CDP/CTP (module M00052, complete in this genome):
(1) UMP <=> UDP. ATP + UMP <=> ADP + UDP (R00158, EC 2.7.4.22). Catalysed by uridylate kinase: pyrH (A6035_08865).
(2) UDP <=> UTP. ATP + UDP <=> ADP + UTP (R00156, EC 2.7.4.6). Catalysed by nucleoside-diphosphate kinase: A6035_05650.
(3) UTP <=> CTP. ATP + UTP + Ammonia <=> ADP + Orthophosphate + CTP (R00571, EC 6.3.4.2). Catalysed by CTP synthase: A6035_07175. Alternatively: ATP + UTP + L-Glutamine + H2O <=> ADP + Orthophosphate + CTP + L-Glutamate (R00573, EC 6.3.4.2). Catalysed by CTP synthase: A6035_07175.
(4) CTP <=> CDP. ATP + CDP <=> ADP + CTP (R00570, EC 2.7.4.6). Catalysed by nucleoside-diphosphate kinase: A6035_05650.

Ectoine biosynthesis, aspartate => ectoine (module M00033, complete in this genome):
(1) L-Aspartate <=> 4-Phospho-L-aspartate. Reaction R00480 (A6035_02360), as in step 1 of module M00016.
(2) 4-Phospho-L-aspartate <=> L-Aspartate 4-semialdehyde. Reaction R02291 (A6035_02375), as in step 2 of module M00016.
(3) L-Aspartate 4-semialdehyde <=> L-2,4-Diaminobutanoate. L-Glutamate + L-Aspartate 4-semialdehyde <=> 2-Oxoglutarate + L-2,4-Diaminobutanoate (R06977, EC 2.6.1.76). Catalysed by diaminobutyrate-2-oxoglutarate transaminase: A6035_15030.
(4) L-2,4-Diaminobutanoate <=> N(gamma)-Acetyldiaminobutyrate. L-2,4-Diaminobutanoate + Acetyl-CoA <=> N(gamma)-Acetyldiaminobutyrate + CoA (R06978, EC 2.3.1.178). Catalysed by L-2,4-diaminobutyric acid acetyltransferase: A6035_15035.
(5) N(gamma)-Acetyldiaminobutyrate <=> Ectoine. N(gamma)-Acetyldiaminobutyrate <=> H2O + Ectoine (R06979, EC 4.2.1.108). Catalysed by L-ectoine synthase: ectC (A6035_15025).

Pantothenate biosynthesis, valine/L-aspartate => pantothenate (module M00119, complete in this genome):
(1) L-Valine <=> 3-Methyl-2-oxobutanoic acid. Reaction R01214 (A6035_06215), as in step 5 of module M00019.
(2) 3-Methyl-2-oxobutanoic acid <=> 2-Dehydropantoate. 5,10-Methylenetetrahydrofolate + 3-Methyl-2-oxobutanoic acid + H2O <=> Tetrahydrofolate + 2-Dehydropantoate (R01226, EC 2.1.2.11). Catalysed by 3-methyl-2-oxobutanoate hydroxymethyltransferase: A6035_06130.
(3) 2-Dehydropantoate <=> (R)-Pantoate. (R)-Pantoate + NADP+ <=> 2-Dehydropantoate + NADPH + H+ (R02472, EC 1.1.1.169). Catalysed by 2-dehydropantoate 2-reductase: A6035_16820.
(4) New starting compound: L-Aspartate <=> beta-Alanine. L-Aspartate <=> beta-Alanine + CO2 (R00489, EC 4.1.1.11). Catalysed by aspartate 1-decarboxylase: A6035_03085.
(5) (R)-Pantoate + beta-Alanine <=> Pantothenate. ATP + (R)-Pantoate + beta-Alanine <=> AMP + Diphosphate + Pantothenate (R02473, EC 6.3.2.1). Catalysed by pantoate--beta-alanine ligase: A6035_03080.

Coenzyme A biosynthesis, pantothenate => CoA (module M00120, complete in this genome):
(1) Pantothenate <=> D-4'-Phosphopantothenate. ATP + Pantothenate <=> ADP + D-4'-Phosphopantothenate (R03018, EC 2.7.1.33). Catalysed by type I pantothenate kinase: A6035_10135; type III pantothenate kinase: A6035_03090.
(2) D-4'-Phosphopantothenate <=> (R)-4'-Phosphopantothenoyl-L-cysteine. CTP + D-4'-Phosphopantothenate + L-Cysteine <=> CMP + Diphosphate + (R)-4'-Phosphopantothenoyl-L-cysteine (R04231, EC 6.3.2.5). Catalysed by phosphopantothenoylcysteine decarboxylase / phosphopantothenate---cysteine ligase: A6035_08195.
(3) (R)-4'-Phosphopantothenoyl-L-cysteine <=> Pantetheine 4'-phosphate. (R)-4'-Phosphopantothenoyl-L-cysteine <=> Pantetheine 4'-phosphate + CO2 (R03269, EC 4.1.1.36). Catalysed by phosphopantothenoylcysteine decarboxylase / phosphopantothenate---cysteine ligase: A6035_08195.
(4) Pantetheine 4'-phosphate <=> Dephospho-CoA. ATP + Pantetheine 4'-phosphate <=> Diphosphate + Dephospho-CoA (R03035, EC 2.7.7.3). Catalysed by pantetheine-phosphate adenylyltransferase: A6035_09005.
(5) Dephospho-CoA <=> CoA. ATP + Dephospho-CoA <=> ADP + CoA (R00130, EC 2.7.1.24). Catalysed by dephospho-CoA kinase: A6035_06965.

Biotin biosynthesis, pimeloyl-ACP/CoA => biotin (module M00123, complete in this genome):
(1) Pimeloyl-[acyl-carrier protein] <=> 8-Amino-7-oxononanoate. Pimeloyl-[acyl-carrier protein] + L-Alanine <=> 8-Amino-7-oxononanoate + Acyl-carrier protein + CO2 (R10124, EC 2.3.1.47). Catalysed by 8-amino-7-oxononanoate synthase: A6035_02490.
(2) New starting compound: Pimeloyl-CoA <=> 8-Amino-7-oxononanoate. Pimeloyl-CoA + L-Alanine <=> 8-Amino-7-oxononanoate + CoA + CO2 (R03210, EC 2.3.1.47). Catalysed by 8-amino-7-oxononanoate synthase: A6035_02490.
(3) 8-Amino-7-oxononanoate <=> 7,8-Diaminononanoate. S-Adenosyl-L-methionine + 8-Amino-7-oxononanoate <=> S-Adenosyl-4-methylthio-2-oxobutanoate + 7,8-Diaminononanoate (R03231, EC 2.6.1.62). Catalysed by adenosylmethionine---8-amino-7-oxononanoate aminotransferase: A6035_02495.
(4) 7,8-Diaminononanoate <=> Dethiobiotin. ATP + 7,8-Diaminononanoate + CO2 <=> ADP + Orthophosphate + Dethiobiotin (R03182, EC 6.3.3.3). Catalysed by dethiobiotin synthetase: A6035_02485.
(5) Dethiobiotin <=> Biotin. Dethiobiotin + Sulfur donor + 2 S-Adenosyl-L-methionine + 2 e- + 2 H+ <=> Biotin + 2 L-Methionine + 2 5'-Deoxyadenosine (R01078, EC 2.8.1.6). Catalysed by biotin synthase: A6035_02500.

Galactofuranan biosynthesis, decaprenyl phosphate + UDP-GlcNAc (+ dTDP-Rha/UDP-Galf) => GL-5 (module M00888, complete in this genome):
(1) Decaprenol phosphate + UDP-N-acetyl-D-glucosamine <=> GlcNAc-pyrophosphoryldecaprenol. UDP-N-acetyl-D-glucosamine + Decaprenol phosphate <=> UMP + GlcNAc-pyrophosphoryldecaprenol (R12075, EC 2.7.8.35). Catalysed by UDP-GlcNAc:undecaprenyl-phosphate/decaprenyl-phosphate GlcNAc-1-phosphate transferase: A6035_09405.
(2) GlcNAc-pyrophosphoryldecaprenol + dTDP-L-rhamnose <=> Rhamnosyl-N-acetyl-glucosaminyl-decaprenyl diphosphate. dTDP-L-rhamnose + GlcNAc-pyrophosphoryldecaprenol <=> dTDP + Rhamnosyl-N-acetyl-glucosaminyl-decaprenyl diphosphate (R12077, EC 2.4.1.289). Catalysed by N-acetylglucosaminyl-diphospho-decaprenol L-rhamnosyltransferase: A6035_04835, A6035_15995.
(3) Rhamnosyl-N-acetyl-glucosaminyl-decaprenyl diphosphate + UDP-alpha-D-galactofuranose <=> Glycolipid 3. UDP-alpha-D-galactofuranose + Rhamnosyl-N-acetyl-glucosaminyl-decaprenyl diphosphate <=> UDP + Glycolipid 3 (R12078, EC 2.4.1.287). Catalysed by rhamnopyranosyl-N-acetylglucosaminyl-diphospho-decaprenol beta-1,3/1,4-galactofuranosyltransferase: A6035_01950.
(4) Glycolipid 3 <=> Glycolipid 4. UDP-alpha-D-galactofuranose + Glycolipid 3 <=> UDP + Glycolipid 4 (R12079, EC 2.4.1.287). Catalysed by rhamnopyranosyl-N-acetylglucosaminyl-diphospho-decaprenol beta-1,3/1,4-galactofuranosyltransferase: A6035_01950.
(5) Glycolipid 4 <=> Glycolipid 5. UDP-alpha-D-galactofuranose + Glycolipid 4 <=> UDP + Glycolipid 5 (R12080, EC 2.4.1.288). Catalysed by galactofuranosylgalactofuranosylrhamnosyl-N-acetylglucosaminyl-diphospho-decaprenol beta-1,5/1,6-galactofuranosyltransferase: A6035_01810, A6035_01910.

Adenine ribonucleotide biosynthesis, IMP => ADP,ATP (module M00049, complete in this genome):
(1) IMP <=> N6-(1,2-Dicarboxyethyl)-AMP. GTP + IMP + L-Aspartate <=> GDP + Orthophosphate + N6-(1,2-Dicarboxyethyl)-AMP (R01135, EC 6.3.4.4). Catalysed by adenylosuccinate synthase: A6035_14215.
(2) N6-(1,2-Dicarboxyethyl)-AMP <=> AMP. N6-(1,2-Dicarboxyethyl)-AMP <=> Fumarate + AMP (R01083, EC 4.3.2.2). Catalysed by adenylosuccinate lyase: A6035_03815.
(3) AMP <=> ADP. ATP + AMP <=> 2 ADP (R00127, EC 2.7.4.3). Catalysed by adenylate kinase: A6035_11360.
(4) ADP <=> ATP. ATP + NDP <=> ADP + Nucleoside triphosphate (R00331, EC 2.7.4.6). Catalysed by nucleoside-diphosphate kinase: A6035_05650.

Assimilatory sulfate reduction, sulfate => H2S (module M00176, complete in this genome):
(1) Sulfate <=> Adenylyl sulfate. ATP + Sulfate <=> Diphosphate + Adenylyl sulfate (R00529, EC 2.7.7.4). Catalysed by bifunctional enzyme CysN/CysC: A6035_12320; sulfate adenylyltransferase subunit 2: A6035_12325.
(2) Adenylyl sulfate <=> 3'-Phosphoadenylyl sulfate. ATP + Adenylyl sulfate <=> ADP + 3'-Phosphoadenylyl sulfate (R00509, EC 2.7.1.25). Catalysed by bifunctional enzyme CysN/CysC: A6035_12320.
(3) 3'-Phosphoadenylyl sulfate <=> Sulfite. Thioredoxin + 3'-Phosphoadenylyl sulfate <=> Thioredoxin disulfide + Sulfite + Adenosine 3',5'-bisphosphate (R02021, EC 1.8.4.8). Catalysed by phosphoadenosine phosphosulfate reductase: A6035_01225.
(4) Sulfite <=> Hydrogen sulfide. Hydrogen sulfide + 6 Oxidized ferredoxin + 3 H2O <=> Sulfite + 6 Reduced ferredoxin + 6 H+ (R00859, EC 1.8.7.1). Catalysed by sulfite reductase (ferredoxin): A6035_01220.

Glycine cleavage system (module M00621, complete in this genome):
(1) Glycine + Lipoylprotein <=> [Protein]-S8-aminomethyldihydrolipoyllysine + CO2 (R03425, EC 1.4.4.2). Catalysed by glycine cleavage system P protein (glycine dehydrogenase): A6035_07290.
(2) [Protein]-S8-aminomethyldihydrolipoyllysine + Tetrahydrofolate <=> Dihydrolipoylprotein + 5,10-Methylenetetrahydrofolate + Ammonia (R04125, EC 2.1.2.10). Catalysed by glycine cleavage system T protein (aminomethyltransferase): A6035_06210.
(3) Dihydrolipoylprotein <=> Lipoylprotein. Dihydrolipoylprotein + NAD+ <=> Lipoylprotein + NADH + H+ (R03815, EC 1.8.1.4). Catalysed by dihydrolipoyl dehydrogenase: A6035_13550.
(4) From the substrate of step 2: Glycine + Tetrahydrofolate <=> Ammonia + 5,10-Methylenetetrahydrofolate. Glycine + Tetrahydrofolate + NAD+ <=> 5,10-Methylenetetrahydrofolate + Ammonia + CO2 + NADH + H+ (R01221, EC 1.4.1.27). Catalysed by glycine cleavage system P protein (glycine dehydrogenase): A6035_07290; dihydrolipoyl dehydrogenase: A6035_13550; glycine cleavage system T protein (aminomethyltransferase): A6035_06210; glycine cleavage system H protein: A6035_07265.

Catechol ortho-cleavage, catechol => 3-oxoadipate (module M00568, complete in this genome):
(1) Catechol <=> cis,cis-Muconate. Catechol + Oxygen <=> cis,cis-Muconate (R00817, EC 1.13.11.1). Catalysed by catechol 1,2-dioxygenase: A6035_05590, A6035_15830.
(2) cis,cis-Muconate <=> (S)-5-Oxo-2,5-dihydrofuran-2-acetate (R06989, EC 5.5.1.1). Catalysed by muconate cycloisomerase: A6035_05595, A6035_15825.
(3) (S)-5-Oxo-2,5-dihydrofuran-2-acetate <=> 2-Oxo-2,3-dihydrofuran-5-acetate (R06990, EC 5.3.3.4). Catalysed by muconolactone D-isomerase: A6035_05600, A6035_15820.
(4) 2-Oxo-2,3-dihydrofuran-5-acetate <=> 3-Oxoadipate. 2-Oxo-2,3-dihydrofuran-5-acetate + H2O <=> 3-Oxoadipate (R02991, EC 3.1.1.24). Catalysed by 3-oxoadipate enol-lactonase: A6035_05615, A6035_15105, A6035_15165, A6035_15345; 3-oxoadipate enol-lactonase / 4-carboxymuconolactone decarboxylase: A6035_02410.

Leucine biosynthesis, 2-oxoisovalerate => 2-oxoisocaproate (module M00432, complete in this genome):
(1) 3-Methyl-2-oxobutanoic acid + Acetyl-CoA <=> alpha-Isopropylmalate. alpha-Isopropylmalate + CoA <=> Acetyl-CoA + 3-Methyl-2-oxobutanoic acid + H2O (R01213, EC 2.3.3.13). Catalysed by 2-isopropylmalate synthase: A6035_02340.
(2) alpha-Isopropylmalate => (2R,3S)-3-Isopropylmalate. alpha-Isopropylmalate <=> 2-Isopropylmaleate + H2O (R03968, EC 4.2.1.33). Catalysed by 3-isopropylmalate/(R)-2-methylmalate dehydratase large subunit: A6035_04630, A6035_09085; 3-isopropylmalate/(R)-2-methylmalate dehydratase small subunit: A6035_04635, A6035_09080. Then: (2R,3S)-3-Isopropylmalate <=> 2-Isopropylmaleate + H2O (R04001, EC 4.2.1.33). Catalysed by 3-isopropylmalate/(R)-2-methylmalate dehydratase large subunit: A6035_04630, A6035_09085; 3-isopropylmalate/(R)-2-methylmalate dehydratase small subunit: A6035_04635, A6035_09080.
(3) (2R,3S)-3-Isopropylmalate <=> 4-Methyl-2-oxopentanoate. (2R,3S)-3-Isopropylmalate + NAD+ <=> (2S)-2-Isopropyl-3-oxosuccinate + NADH + H+ (R04426, EC 1.1.1.85). Catalysed by 3-isopropylmalate dehydrogenase: A6035_09155. Then: 4-Methyl-2-oxopentanoate + CO2 <=> (2S)-2-Isopropyl-3-oxosuccinate (R01652). Non-enzymatic.

Fatty acid biosynthesis, initiation (module M00082, complete in this genome):
(1) Acetyl-CoA <=> Malonyl-CoA. ATP + Acetyl-CoA + HCO3- <=> ADP + Orthophosphate + Malonyl-CoA (R00742, EC 6.4.1.2). Catalysed by acetyl-CoA carboxylase biotin carboxyl carrier protein: A6035_04980; acetyl-CoA/propionyl-CoA/long-chain acyl-CoA carboxylase, biotin carboxylase, biotin carboxyl carrier protein: A6035_04775; acetyl-CoA/propionyl-CoA carboxylase carboxyl transferase subunit: A6035_06025.
(2) Malonyl-CoA <=> Malonyl-[acyl-carrier protein]. Malonyl-CoA + Acyl-carrier protein <=> CoA + Malonyl-[acyl-carrier protein] (R01626, EC 2.3.1.39, 2.3.1.-). Catalysed by [acyl-carrier-protein] S-malonyltransferase: A6035_06035; fatty acid synthase, bacteria type: A6035_05360.
(3) From the substrate of step 1: Acetyl-CoA <=> Acetyl-[acyl-carrier protein]. Acetyl-CoA + Acyl-carrier protein <=> CoA + Acetyl-[acyl-carrier protein] (R01624, EC 2.3.1.-). Catalysed by fatty acid synthase, bacteria type: A6035_05360.
(4) Acetyl-[acyl-carrier protein] + Malonyl-[acyl-carrier protein] <=> Acetoacetyl-[acp]. Reaction R04355 (A6035_05360), as in step 1 of module M00083.

dTDP-L-Rha biosynthesis, Glc-1P => dTDP-L-Rha (module M00793, complete in this genome):
(1) D-Glucose 1-phosphate <=> dTDP-glucose. dTTP + D-Glucose 1-phosphate <=> Diphosphate + dTDP-glucose (R02328, EC 2.7.7.24). Catalysed by glucose-1-phosphate thymidylyltransferase: A6035_12225.
(2) dTDP-glucose <=> dTDP-4-oxo-6-deoxy-D-glucose. dTDP-glucose <=> dTDP-4-oxo-6-deoxy-D-glucose + H2O (R06513, EC 4.2.1.46). Catalysed by dTDP-glucose 4,6-dehydratase: A6035_11570, A6035_12230.
(3) dTDP-4-oxo-6-deoxy-D-glucose <=> dTDP-4-dehydro-beta-L-rhamnose (R06514, EC 5.1.3.13). Catalysed by dTDP-4-dehydrorhamnose 3,5-epimerase: A6035_12195.
(4) dTDP-4-dehydro-beta-L-rhamnose <=> dTDP-L-rhamnose. dTDP-L-rhamnose + NADP+ <=> dTDP-4-dehydro-beta-L-rhamnose + NADPH + H+ (R02777, EC 1.1.1.133). Catalysed by dTDP-4-dehydrorhamnose reductase: A6035_12220.

Lipoic acid biosynthesis, plants and bacteria, octanoyl-ACP => dihydrolipoyl-E2/H (module M00881, complete in this genome):
(1) Octanoyl-[acp] <=> [Lipoyl-carrier protein E2]-N6-octanoyl-L-lysine. Octanoyl-[acp] + Lipoyl-carrier protein E2 <=> [Lipoyl-carrier protein E2]-N6-octanoyl-L-lysine + Acyl-carrier protein (R12427, EC 2.3.1.181). Catalysed by lipoyl(octanoyl) transferase: A6035_06190.
(2) [Lipoyl-carrier protein E2]-N6-octanoyl-L-lysine <=> Enzyme N6-(dihydrolipoyl)lysine. [Lipoyl-carrier protein E2]-N6-octanoyl-L-lysine + [Fe-S] cluster scaffold protein carrying a [4Fe-4S]2+ cluster + 2 S-Adenosyl-L-methionine + 2 Reduced [2Fe-2S] ferredoxin + 8 H+ <=> Enzyme N6-(dihydrolipoyl)lysine + [Fe-S] cluster scaffold protein + 2 Hydrogen sulfide + 4 Fe2+ + 2 L-Methionine + 2 5'-Deoxyadenosine + 2 Oxidized [2Fe-2S] ferredoxin (R12423, EC 2.8.1.8). Catalysed by lipoyl synthase: A6035_06185.
(3) From the substrate of step 1: Octanoyl-[acp] <=> [Glycine cleavage system H]-N6-octanoyl-L-lysine. Octanoyl-[acp] + Glycine cleavage system H <=> [Glycine cleavage system H]-N6-octanoyl-L-lysine + Acyl-carrier protein (R12428, EC 2.3.1.181). Catalysed by lipoyl(octanoyl) transferase: A6035_06190.
(4) [Glycine cleavage system H]-N6-octanoyl-L-lysine <=> Dihydrolipoylprotein. [Glycine cleavage system H]-N6-octanoyl-L-lysine + [Fe-S] cluster scaffold protein carrying a [4Fe-4S]2+ cluster + 2 S-Adenosyl-L-methionine + 2 Reduced [2Fe-2S] ferredoxin + 8 H+ <=> Dihydrolipoylprotein + [Fe-S] cluster scaffold protein + 2 Hydrogen sulfide + 4 Fe2+ + 2 L-Methionine + 2 5'-Deoxyadenosine + 2 Oxidized [2Fe-2S] ferredoxin (R12424, EC 2.8.1.8). Catalysed by lipoyl synthase: A6035_06185.

Thiamine salvage pathway, HMP/HET => TMP (module M00899, complete in this genome):
(1) 5-(2-Hydroxyethyl)-4-methylthiazole <=> 4-Methyl-5-(2-phosphooxyethyl)thiazole. ATP + 5-(2-Hydroxyethyl)-4-methylthiazole <=> ADP + 4-Methyl-5-(2-phosphooxyethyl)thiazole (R04448, EC 2.7.1.50). Catalysed by hydroxyethylthiazole kinase: A6035_15595.
(2) New starting compound: 4-Amino-5-hydroxymethyl-2-methylpyrimidine <=> 4-Amino-2-methyl-5-(phosphooxymethyl)pyrimidine. ATP + 4-Amino-5-hydroxymethyl-2-methylpyrimidine <=> ADP + 4-Amino-2-methyl-5-(phosphooxymethyl)pyrimidine (R03471, EC 2.7.1.49). Catalysed by hydroxymethylpyrimidine/phosphomethylpyrimidine kinase: A6035_07055.
(3) 4-Amino-2-methyl-5-(phosphooxymethyl)pyrimidine <=> 4-Amino-5-hydroxymethyl-2-methylpyrimidine diphosphate. ATP + 4-Amino-2-methyl-5-(phosphooxymethyl)pyrimidine <=> ADP + 4-Amino-5-hydroxymethyl-2-methylpyrimidine diphosphate (R04509, EC 2.7.4.7). Catalysed by hydroxymethylpyrimidine/phosphomethylpyrimidine kinase: A6035_07055.
(4) 4-Amino-5-hydroxymethyl-2-methylpyrimidine diphosphate + 4-Methyl-5-(2-phosphooxyethyl)thiazole <=> Thiamin monophosphate. 4-Amino-5-hydroxymethyl-2-methylpyrimidine diphosphate + 4-Methyl-5-(2-phosphooxyethyl)thiazole <=> Diphosphate + Thiamin monophosphate (R03223, EC 2.5.1.3). Catalysed by thiamine-phosphate pyrophosphorylase: A6035_14065, A6035_15600.

Serine biosynthesis, glycerate-3P => serine (module M00020, complete in this genome):
(1) 3-Phospho-D-glycerate <=> 3-Phosphonooxypyruvate. 3-Phospho-D-glycerate + NAD+ <=> 3-Phosphonooxypyruvate + NADH + H+ (R01513, EC 1.1.1.95). Catalysed by D-3-phosphoglycerate dehydrogenase / 2-oxoglutarate reductase: A6035_09160.
(2) 3-Phosphonooxypyruvate <=> O-Phospho-L-serine. O-Phospho-L-serine + 2-Oxoglutarate <=> 3-Phosphonooxypyruvate + L-Glutamate (R04173, EC 2.6.1.52). Catalysed by phosphoserine aminotransferase: A6035_04280.
(3) O-Phospho-L-serine <=> L-Serine. O-Phospho-L-serine + H2O <=> L-Serine + Orthophosphate (R00582, EC 3.1.3.3). Catalysed by phosphoserine phosphatase: A6035_05255.

C10-C20 isoprenoid biosynthesis, bacteria (module M00364, complete in this genome):
(1) Dimethylallyl diphosphate + Isopentenyl diphosphate <=> Geranyl diphosphate. Dimethylallyl diphosphate + Isopentenyl diphosphate <=> Diphosphate + Geranyl diphosphate (R01658, EC 2.5.1.1). Catalysed by geranylgeranyl diphosphate synthase, type I: A6035_06380; geranylgeranyl diphosphate synthase, type II: A6035_00595, A6035_12035.
(2) Geranyl diphosphate + Isopentenyl diphosphate <=> trans,trans-Farnesyl diphosphate. Geranyl diphosphate + Isopentenyl diphosphate <=> Diphosphate + trans,trans-Farnesyl diphosphate (R02003, EC 2.5.1.10). Catalysed by geranylgeranyl diphosphate synthase, type I: A6035_06380; geranylgeranyl diphosphate synthase, type II: A6035_00595, A6035_12035.
(3) trans,trans-Farnesyl diphosphate + Isopentenyl diphosphate <=> Geranylgeranyl diphosphate. trans,trans-Farnesyl diphosphate + Isopentenyl diphosphate <=> Diphosphate + Geranylgeranyl diphosphate (R02061, EC 2.5.1.29). Catalysed by geranylgeranyl diphosphate synthase, type I: A6035_06380; geranylgeranyl diphosphate synthase, type II: A6035_00595, A6035_12035.

Proline biosynthesis, glutamate => proline (module M00015, complete in this genome):
(1) L-Glutamate <=> L-Glutamyl 5-phosphate. ATP + L-Glutamate <=> ADP + L-Glutamyl 5-phosphate (R00239, EC 2.7.2.11). Catalysed by glutamate 5-kinase: A6035_05675.
(2) L-Glutamyl 5-phosphate <=> L-Glutamate 5-semialdehyde. L-Glutamate 5-semialdehyde + Orthophosphate + NADP+ <=> L-Glutamyl 5-phosphate + NADPH + H+ (R03313, EC 1.2.1.41). Catalysed by glutamate-5-semialdehyde dehydrogenase: A6035_05745.
(3) L-Glutamate 5-semialdehyde <=> (S)-1-Pyrroline-5-carboxylate. L-Glutamate 5-semialdehyde <=> (S)-1-Pyrroline-5-carboxylate + H2O (R03314). Non-enzymatic.
(4) (S)-1-Pyrroline-5-carboxylate <=> L-Proline. L-Proline + NADP+ <=> (S)-1-Pyrroline-5-carboxylate + NADPH + H+ (R01251, EC 1.5.1.2). Catalysed by pyrroline-5-carboxylate reductase: A6035_13325.

Propanoyl-CoA metabolism, propanoyl-CoA => succinyl-CoA (module M00741, complete in this genome):
(1) Propanoyl-CoA <=> (S)-Methylmalonyl-CoA. ATP + Propanoyl-CoA + HCO3- <=> ADP + Orthophosphate + (S)-Methylmalonyl-CoA (R01859, EC 6.4.1.3). Catalysed by acetyl-CoA/propionyl-CoA/long-chain acyl-CoA carboxylase, biotin carboxylase, biotin carboxyl carrier protein: A6035_04775; acetyl-CoA/propionyl-CoA carboxylase carboxyl transferase subunit: A6035_06025; propionyl-CoA/long-chain acyl-CoA carboxylase carboxyl transferase subunit: A6035_04795; acyl-CoA carboxylase epsilon subunit: A6035_04790.
(2) (S)-Methylmalonyl-CoA <=> (R)-Methylmalonyl-CoA. (R)-Methylmalonyl-CoA <=> (S)-Methylmalonyl-CoA (R02765, EC 5.1.99.1). Catalysed by methylmalonyl-CoA/ethylmalonyl-CoA epimerase: A6035_09335.
(3) (R)-Methylmalonyl-CoA <=> Succinyl-CoA (R00833, EC 5.4.99.2). Catalysed by methylmalonyl-CoA mutase: A6035_07885.

Pyruvate oxidation, pyruvate => acetyl-CoA (module M00307, complete in this genome):
(1) Pyruvate + Thiamin diphosphate => 2-(alpha-Hydroxyethyl)thiamine diphosphate. Pyruvate + Thiamin diphosphate <=> 2-(alpha-Hydroxyethyl)thiamine diphosphate + CO2 (R00014, EC 1.2.4.1, 2.2.1.6). Catalysed by pyruvate dehydrogenase E1 component: A6035_06045; acetolactate synthase I/II/III large subunit: A6035_09190; acetolactate synthase I/III small subunit: A6035_09185.
(2) 2-(alpha-Hydroxyethyl)thiamine diphosphate + Enzyme N6-(lipoyl)lysine <=> [Dihydrolipoyllysine-residue acetyltransferase] S-acetyldihydrolipoyllysine + Thiamin diphosphate (R03270, EC 1.2.4.1). Catalysed by pyruvate dehydrogenase E1 component: A6035_06045.
(3) [Dihydrolipoyllysine-residue acetyltransferase] S-acetyldihydrolipoyllysine => Acetyl-CoA + Enzyme N6-(dihydrolipoyl)lysine. Acetyl-CoA + Enzyme N6-(dihydrolipoyl)lysine <=> CoA + [Dihydrolipoyllysine-residue acetyltransferase] S-acetyldihydrolipoyllysine (R02569, EC 2.3.1.12). Catalysed by pyruvate dehydrogenase E2 component (dihydrolipoyllysine-residue acetyltransferase): A6035_06195.
Alternative to steps 1-3: Pyruvate <=> Acetyl-CoA. Pyruvate + CoA + NAD+ <=> Acetyl-CoA + CO2 + NADH + H+ (R00209, EC 1.2.1.104). Catalysed by pyruvate dehydrogenase E1 component: A6035_06045; dihydrolipoyl dehydrogenase: A6035_13550; pyruvate dehydrogenase E2 component (dihydrolipoyllysine-residue acetyltransferase): A6035_06195. Alternatively: 2 Reduced ferredoxin + Acetyl-CoA + CO2 + 2 H+ <=> 2 Oxidized ferredoxin + Pyruvate + CoA (R01196, EC 1.2.7.11). Catalysed by 2-oxoglutarate/2-oxoacid ferredoxin oxidoreductase subunit alpha: A6035_02800; 2-oxoglutarate/2-oxoacid ferredoxin oxidoreductase subunit beta: A6035_02795.
(4) Enzyme N6-(dihydrolipoyl)lysine <=> Enzyme N6-(lipoyl)lysine. Reaction R07618 (A6035_13550), as in step 6 of module M00009.

Arginine biosynthesis, ornithine => arginine (module M00844, complete in this genome):
(1) Carbamoyl phosphate + L-Ornithine <=> L-Citrulline. Carbamoyl phosphate + L-Ornithine <=> Orthophosphate + L-Citrulline (R01398, EC 2.1.3.3). Catalysed by ornithine carbamoyltransferase: A6035_07085.
